# Cardiolipin Biosynthesis CL(a-13:0/18:2(9Z,11Z)/i-15:0/i-14:0) (SMP0043491, PW044395)

Organism: Homo sapiens
Category: Disease

## Reactions
1. NADH + Dihydroxyacetone phosphate + Hydrogen Ion => NAD + Glycerol 3-phosphate; catalysed by Glycerol-3-phosphate dehydrogenase [NAD(+)], cytoplasmic (GPD1)
2. Anteisotridecanoyl-CoA + Glycerol 3-phosphate => Coenzyme A + LPA(a-13:0/0:0); catalysed by Glycerol-3-phosphate acyltransferase 1, mitochondrial (GPAM)
3. LPA(a-13:0/0:0) + (9Z,11Z)-Octadecadienoyl-CoA => Coenzyme A + PA(a-13:0/18:2(9Z,11Z)); catalysed by 1-acyl-sn-glycerol-3-phosphate acyltransferase epsilon (AGPAT5)
4. Cytidine triphosphate + PA(a-13:0/18:2(9Z,11Z)) => CDP-DG(a-13:0/18:2(9Z,11Z)) + Pyrophosphate; catalysed by Phosphatidate cytidylyltransferase 2 (CDS2); EC 2.7.7.41
5. CDP-DG(a-13:0/18:2(9Z,11Z)) + Glycerol 3-phosphate => Cytidine monophosphate + PGP(a-13:0/18:2(9Z,11Z)); catalysed by CDP-diacylglycerol--glycerol-3-phosphate 3-phosphatidyltransferase, mitochondrial (PGS1); EC 2.7.8.5
6. Water + PGP(a-13:0/18:2(9Z,11Z)) => PG(a-13:0/18:2(9Z,11Z)) + Phosphate; catalysed by Phosphatidylglycerophosphatase and protein-tyrosine phosphatase 1 (PTPMT1)
7. PG(a-13:0/18:2(9Z,11Z)) + CDP-DG(i-15:0/i-14:0) => Cytidine monophosphate + CL(a-13:0/18:2(9Z,11Z)/i-15:0/i-14:0); catalysed by Cardiolipin synthase (CRLS1)

## Linked pathways
Glycolysis via Dihydroxyacetone phosphate

## Proteins
Phosphatidate cytidylyltransferase 2 (CDS2, O95674); Cardiolipin synthase (CRLS1, Q9UJA2); CDP-diacylglycerol--glycerol-3-phosphate 3-phosphatidyltransferase, mitochondrial (PGS1, Q32NB8); Glycerol-3-phosphate acyltransferase 1, mitochondrial (GPAM, Q9HCL2); Glycerol-3-phosphate dehydrogenase [NAD(+)], cytoplasmic (GPD1, P21695); Phosphatidylglycerophosphatase and protein-tyrosine phosphatase 1 (PTPMT1, Q8WUK0); 1-acyl-sn-glycerol-3-phosphate acyltransferase epsilon (AGPAT5, Q9NUQ2)

## Metabolites
(9Z,11Z)-Octadecadienoyl-CoA; Anteisotridecanoyl-CoA; CDP-DG(a-13:0/18:2(9Z,11Z)); CDP-DG(i-15:0/i-14:0); CL(a-13:0/18:2(9Z,11Z)/i-15:0/i-14:0); Coenzyme A; Cytidine monophosphate; Cytidine triphosphate; Dihydroxyacetone phosphate; Glycerol 3-phosphate; Hydrogen Ion; LPA(a-13:0/0:0); NAD; NADH; PA(a-13:0/18:2(9Z,11Z)); PG(a-13:0/18:2(9Z,11Z)); PGP(a-13:0/18:2(9Z,11Z)); Phosphate; Pyrophosphate; Water

## Description
Cardiolipin (CL) is an important component of the inner mitochondrial membrane where it constitutes about 20% of the total lipid composition. It is essential for the optimal function of numerous enzymes that are involved in mitochondrial energy metabolism. (Wikipedia) Cardiolipin biosynthesis occurs mainly in the mitochondria, but there also exists an alternative synthesis route for CDP-diacylglycerol that takes place in the endoplasmic reticulum. This second route may supplement this pathway. All membrane-localized enzymes are coloured dark green in the image. First, dihydroxyacetone phosphate (or glycerone phosphate) from glycolysis is used by the cytosolic enzyme glycerol-3-phosphate dehydrogenase [NAD(+)] to synthesize sn-glycerol 3-phosphate. Second, the mitochondrial outer membrane enzyme glycerol-3-phosphate acyltransferase esterifies an acyl-group to the sn-1 position of sn-glycerol 3-phosphate to form 1-acyl-sn-glycerol 3-phosphate (lysophosphatidic acid or LPA). Third, the enzyme 1-acyl-sn-glycerol-3-phosphate acyltransferase converts LPA into phosphatidic acid (PA or 1,2-diacyl-sn-glycerol 3-phosphate) by esterifying an acyl-group to the sn-2 position of the glycerol backbone. PA is then transferred to the inner mitochondrial membrane to continue cardiolipin synthesis. Fourth, magnesium-dependent phosphatidate cytidylyltransferase catalyzes the conversion of PA into CDP-diacylglycerol. Fifth, CDP-diacylglycerol--glycerol-3-phosphate 3-phosphatidyltransferase synthesizes phosphatidylglycerophosphate (PGP). Sixth, phosphatidylglycerophosphatase and protein-tyrosine phosphatase dephosphorylates PGP to form phosphatidylglycerol (PG). Last, cardiolipin synthase catalyzes the synthesis of cardiolipin by transferring a phosphatidyl group from a second CDP-diacylglycerol to PG. It requires a divalent metal cation cofactor. Newly synthesized cardiolipins undergo remodeling, a process carried out by the enzyme tafazzin. A mutated tafazzin gene disrupts this post-synthetic remodeling and causes Barth syndrome (BTHS), an X-linked human disease (PMID: 16973164). BTHS patients seem to lack acyl specificity and consequently, many potential cardiolipin species can exist (PMID: 16226238).

## References
PMID 16678169, PMID 21173190, PMID 22409430, PMID 18238778, PMID 16460752, PMID 24549054, PMID 7772607, PMID 14702039, PMID 17974005